Transport, Vacuolar in Erwinia billingiae Eb661
Subsystem of KBase model GCF_000196615.1, a genome-scale metabolic model of Erwinia billingiae Eb661. It holds 3 reactions and 3 genes.
The model file names no subsystems; reactions are grouped by the subsystem or pathway that their identifiers have in BiGG, VMH, KEGG or MetaCyc, so a group may be only a fragment of its pathway.

reaction | equation | compartment | EC | gene rule | PMID
rxn05319_c0: H2Ot5 | H2O [cytosol] => H2O [extracellular space] | several | - | - | -
rxn05297_c0: GLUt2 | L-Glutamate [extracellular space] + H+ [extracellular space] <=> L-Glutamate [cytosol] + H+ [cytosol] | several | - | gltP [EBC_RS03355] | -
rxn05305_c0: L-lysine transport out via proton antiport reversible | L-Lysine [cytosol] + H+ [extracellular space] <=> L-Lysine [extracellular space] + H+ [cytosol] | several | - | EBC_RS02085 and EBC_RS22490 | -

Genes: gltP, EBC_RS02085, EBC_RS22490